Pentose phosphate pathway in Hydrogenobacter thermophilus TK-6
Subsystem of KBase model GCF_000010785.1, a genome-scale metabolic model of Hydrogenobacter thermophilus TK-6. It holds 9 reactions and 9 genes.
The model file names no subsystems; reactions are grouped by the subsystem or pathway that their identifiers have in BiGG, VMH, KEGG or MetaCyc, so a group may be only a fragment of its pathway.

- deoxyribose-5-phosphate ⇌ Acetaldehyde + Glyceraldehyde3-phosphate in the cytosol. 2-deoxy-D-ribose-5-phosphate acetaldehyde-lyase (D-glyceraldehyde-3-phosphate-forming) (EC 4.1.2.4), encoded by HTH_RS04065.
- Glyceraldehyde3-phosphate + Sedoheptulose7-phosphate ⇌ D-fructose-6-phosphate + D-Erythrose4-phosphate in the cytosol. sedoheptulose-7-phosphate:D-glyceraldehyde-3-phosphate glyceronetransferase (EC 2.2.1.2), encoded by HTH_RS07885.
- Glyceraldehyde3-phosphate + Sedoheptulose7-phosphate ⇌ ribose-5-phosphate + D-Xylulose5-phosphate in the cytosol. Sedoheptulose-7-phosphate:D-glyceraldehyde-3-phosphate glycolaldehyde transferase (EC 2.2.1.1), encoded by HTH_RS00600.
- ribose-5-phosphate ⇌ D-Ribulose5-phosphate in the cytosol. D-ribose-5-phosphate aldose-ketose-isomerase (EC 5.3.1.6), encoded by HTH_RS04375.
- D-Ribulose5-phosphate ⇌ D-Xylulose5-phosphate in the cytosol. D-Ribulose-5-phosphate 3-epimerase (EC 5.1.3.1), encoded by HTH_RS01145.
- ATP + ribose-5-phosphate ⇌ AMP + H+ + PRPP in the cytosol. ATP:D-ribose-5-phosphate diphosphotransferase (EC 2.7.6.1), encoded by HTH_RS00585.
- NADP + beta-D-Glucose 6-phosphate ⇌ NADPH + H+ + 6-phospho-D-glucono-1-5-lactone in the cytosol. beta-D-Glucose-6-phosphate:NADP+ 1-oxoreductase (EC 1.1.1.49), encoded by HTH_RS01915.
- H2O + 6-phospho-D-glucono-1-5-lactone → H+ + 6-Phospho-D-gluconate in the cytosol. 6-Phospho-D-glucono-1,5-lactone lactonohydrolase (EC 3.1.1.31), encoded by HTH_RS01910.
- NADP + 6-Phospho-D-gluconate → NADPH + CO2 + D-Ribulose5-phosphate in the cytosol. 6-Phospho-D-gluconate:NADP+ 2-oxidoreductase (decarboxylating) (EC 1.1.1.351, 1.1.1.44), encoded by HTH_RS01920.

Genes: HTH_RS04375, HTH_RS01145, HTH_RS01910, HTH_RS07885, HTH_RS04065, HTH_RS00585, HTH_RS01920, HTH_RS00600, HTH_RS01915